Pathway: Degradation of aromatic compounds - Adhaeretor mobilis
KEGG pathway amob01220
Organism: Adhaeretor mobilis (Prokaryotes > Bacteria > Planctomycetota > Adhaeretor)
The steps and any description are KEGG's general ones. This genome's genes are matched to them by orthology.
Class: Pathway map

## Reactions
* 2-Hydroxy-2,4-pentadienoate => 4-Hydroxy-2-oxopentanoate. 2-Hydroxy-2,4-pentadienoate + H2O <=> 4-Hydroxy-2-oxopentanoate (R02601, EC 4.2.1.80). Catalysed by 2-oxopent-4-enoate/cis-2-oxohex-4-enoate hydratase: tesE (HG15A2_23830).
* 2-Hydroxy-cis-hex-2,4-dienoate => 4-Hydroxy-2-oxohexanoic acid. 2-Hydroxy-cis-hex-2,4-dienoate + H2O <=> 4-Hydroxy-2-oxohexanoic acid (R05864, EC 4.2.1.132). Catalysed by 2-oxopent-4-enoate/cis-2-oxohex-4-enoate hydratase: tesE.
* trans-Cinnamate => cis-3-(3-Carboxyethenyl)-3,5-cyclohexadiene-1,2-diol. trans-Cinnamate + Oxygen + NADH + H+ <=> cis-3-(3-Carboxyethenyl)-3,5-cyclohexadiene-1,2-diol + NAD+ (R06783, EC 1.14.12.19). Catalysed by 3-phenylpropionate/trans-cinnamate dioxygenase ferredoxin component: hcaC_1 (HG15A2_27300).
* 3,4-Dihydroxybenzoate => 3-Carboxy-cis,cis-muconate. 3,4-Dihydroxybenzoate + Oxygen <=> 3-Carboxy-cis,cis-muconate (R01631, EC 1.13.11.3). Catalysed by protocatechuate 3,4-dioxygenase, beta subunit: pcaH (HG15A2_00630).
* Phenol => 4-Hydroxybenzoate. 4-Hydroxybenzoate <=> Phenol + CO2 (R01238, EC 4.1.1.61). Catalysed by flavin prenyltransferase: HG15A2_43570.
* epsilon-Caprolactone => 6-Hydroxyhexanoic acid. epsilon-Caprolactone + H2O <=> 6-Hydroxyhexanoic acid (R03751, EC 3.1.1.17). Catalysed by gluconolactonase: gnl (HG15A2_36880).
* Phenylpropanoate => cis-3-(Carboxy-ethyl)-3,5-cyclo-hexadiene-1,2-diol. Phenylpropanoate + Oxygen + NADH + H+ <=> cis-3-(Carboxy-ethyl)-3,5-cyclo-hexadiene-1,2-diol + NAD+ (R06782, EC 1.14.12.19). Catalysed by 3-phenylpropionate/trans-cinnamate dioxygenase ferredoxin component: hcaC_1.
